Cardiolipin Biosynthesis CL(a-13:0/i-13:0/18:2(9Z,11Z)/25:0) (PW587842)

Organism: Bos taurus
Category: Metabolic
Propagated by homology from PW386344

Description
Cardiolipin (CL) is an important component of the inner mitochondrial membrane where it constitutes about 20% of the total lipid composition. It is essential for the optimal function of numerous enzymes that are involved in mitochondrial energy metabolism (Wikipedia). Cardiolipin biosynthesis occurs mainly in the mitochondria, but there also exists an alternative synthesis route for CDP-diacylglycerol that takes place in the endoplasmic reticulum. This second route may supplement this pathway. All membrane-localized enzymes are coloured dark green in the image. First, dihydroxyacetone phosphate (or glycerone phosphate) from glycolysis is used by the cytosolic enzyme glycerol-3-phosphate dehydrogenase [NAD(+)] to synthesize sn-glycerol 3-phosphate. Second, the mitochondrial outer membrane enzyme glycerol-3-phosphate acyltransferase esterifies an acyl-group to the sn-1 position of sn-glycerol 3-phosphate to form 1-acyl-sn-glycerol 3-phosphate (lysophosphatidic acid or LPA). Third, the enzyme 1-acyl-sn-glycerol-3-phosphate acyltransferase converts LPA into phosphatidic acid (PA or 1,2-diacyl-sn-glycerol 3-phosphate) by esterifying an acyl-group to the sn-2 position of the glycerol backbone. PA is then transferred to the inner mitochondrial membrane to continue cardiolipin synthesis. Fourth, magnesium-dependent phosphatidate cytidylyltransferase catalyzes the conversion of PA into CDP-diacylglycerol. Fifth, CDP-diacylglycerol--glycerol-3-phosphate 3-phosphatidyltransferase synthesizes phosphatidylglycerophosphate (PGP). Sixth, phosphatidylglycerophosphatase and protein-tyrosine phosphatase dephosphorylates PGP to form phosphatidylglycerol (PG). Last, cardiolipin synthase catalyzes the synthesis of cardiolipin by transferring a phosphatidyl group from a second CDP-diacylglycerol to PG. It requires a divalent metal cation cofactor.

Reactions among these elements
1. Dihydroxyacetone phosphate + NADH => Glycerol 3-phosphate + NAD; enzyme: Glycerol-3-phosphate dehydrogenase [NAD(+)], cytoplasmic (GPD1)
2. Anteisotridecanoyl-CoA + Glycerol 3-phosphate => Coenzyme A + LysoPA(a-13:0/0:0); enzyme: Glycerol-3-phosphate acyltransferase
3. LysoPA(a-13:0/0:0) + Isotridecanoyl-CoA => PA(a-13:0/i-13:0) + Coenzyme A; enzyme: 1-Acyl-sn-glycerol-3-phosphate acyltransferase epsilon
4. Cytidine triphosphate + PA(a-13:0/i-13:0) => Pyrophosphate + CDP-DG(a-13:0/i-13:0); enzyme: Phosphatidate cytidylyltransferase 2
5. CDP-DG(a-13:0/i-13:0) + Glycerol 3-phosphate => PGP(a-13:0/i-13:0) + Cytidine monophosphate; enzyme: CDP-diacylglycerol--glycerol-3-phosphate 3-phosphatidyltransferase, mitochondrial

Proteins
Glycerol-3-phosphate dehydrogenase [NAD(+)], cytoplasmic (GPD1, Q5EA88); Glycerol-3-phosphate dehydrogenase [NAD(+)], cytoplasmic (GPD1, Q2HJE6); Phosphatidate cytidylyltransferase 2 (CDS2, A0JNC1); CDP-diacylglycerol--glycerol-3-phosphate 3-phosphatidyltransferase, mitochondrial (PGS1, Q2KJ28); Glycerol-3-phosphate acyltransferase; 1-Acyl-sn-glycerol-3-phosphate acyltransferase epsilon; Phosphatidylglycerophosphatase and protein-tyrosine phosphatase 1; Cardiolipin synthase

Genes in the diagram
GPAM, AGPAT4, PTPMT1, CRLS1

Metabolites
Anteisotridecanoyl-CoA; CDP-DG(a-13:0/i-13:0); Coenzyme A; Cytidine monophosphate; Cytidine triphosphate; Dihydroxyacetone phosphate; Glycerol 3-phosphate; Hydrogen Ion; Isotridecanoyl-CoA; LysoPA(a-13:0/0:0); NAD; NADH; PA(a-13:0/i-13:0); PG(16:0/16:0); PGP(a-13:0/i-13:0); Phosphate; Pyrophosphate; Water